A KEGG organism pathway
Organism: Aeromonas hydrophila YL17 (Prokaryotes > Bacteria > other Gammaproteobacteria > Aeromonas)
Genes are placed on KEGG's reference pathway by orthology. The organism may not use every step.

Interactions and regulation (reference wiring, genes placed by orthology)
- AI20_11610 [hlyA] activates Cl- by phosphorylation.

Genes
- AI20_14990: hemagglutinin [K08604; EC 3.4.24.25]
- AI20_11610: hemolysin [K10948]
- AI20_12375: peptidase C80 [K10953]

Name of this pathway: Vibrio cholerae infection - Aeromonas hydrophila YL17
KEGG pathway ahd05110
Class: Human Diseases > Infectious disease: bacterial
